Galactose metabolism in Yersinia pestis (strain D182038)
Subsystem of Path2Models BMID000000141263, a genome-scale metabolic model of Yersinia pestis (strain D182038). It holds 27 reactions and 21 genes.
The model assigns no subsystems; reactions are grouped by the KEGG pathway of their KEGG reaction, so a group may be only a fragment of its pathway. Arrows are two-way because the pipeline did not curate directions.

1. alpha-D-Glucose 1-phosphate 1,6-phosphomutase (MNXR34277_i), EC 5.4.2.10, 5.4.2.2, 5.4.2.5, 5.4.2.6, 5.4.2.8
   alpha-D-glucose 6-phosphate(2-) <-> alpha-D-glucose 1-phosphate(2-)  (intracellular)
   Genes: YPD8_2347
   KEGG R00959

2. UTP:alpha-D-glucose-1-phosphate uridylyltransferase (MNXR37123_i), EC 2.7.7.9
   H(+) + diphosphate(3-) + UDP-D-glucose(2-) <-> H(+) + UTP (3-) + alpha-D-glucose 1-phosphate(2-)  (intracellular)
   Genes: YPD8_1576 or YPD8_1577
   KEGG R00289

3. UDP-glucose:alpha-D-galactose-1-phosphate uridylyltransferase (MNXR56013_i), EC 2.7.7.12
   alpha-D-galactose 1-phosphate(2-) + UDP-D-glucose(2-) <-> alpha-D-glucose 1-phosphate(2-) + UDP-alpha-D-galactose  (intracellular)
   Genes: YPD8_1137
   KEGG R00955

4. UDP-glucose 4-epimerase (MNXR55998_i), EC 5.1.3.2
   UDP-D-glucose(2-) <-> UDP-alpha-D-galactose  (intracellular)
   Genes: YPD8_1136
   KEGG R00291

5. UTP:alpha-D-galactose-1-phosphate uridylyltransferase (MNXR55540_i), EC 2.7.7.10
   H(+) + diphosphate(3-) + UDP-alpha-D-galactose <-> H(+) + UTP (3-) + alpha-D-galactose 1-phosphate(2-)  (intracellular)
   Genes: YPD8_1137
   KEGG R00502

6. ATP:D-galactose 1-phosphotransferase (MNXR32659_i), EC 2.7.1.6
   H(+) + alpha-D-galactose 1-phosphate(2-) + ADP <-> ATP + D-galactopyranose  (intracellular)
   Genes: YPD8_1138
   KEGG R01092

7. R03634 (MNXR35877_i), EC 3.2.1.22
   raffinose + D-galactopyranose <-> stachyose + H2O  (intracellular)
   Genes: YPD8_1537
   KEGG R03634, R06152

8. R05549 (MNXR59878_i), EC 3.2.1.22
   melibiose + D-galactopyranose <-> manninotriose + H2O  (intracellular)
   Genes: YPD8_1537
   KEGG R05549, R06096

9. Raffinose galactohydrolase (MNXR32322_i), EC 3.2.1.22
   H2O + raffinose <-> sucrose + D-galactopyranose  (intracellular)
   Genes: YPD8_1537
   KEGG R01103, R06070

10. Galactosylglycerol galactohydrolase (MNXR31560_i), EC 3.2.1.22
   H2O + 3-beta-D-galactosyl-sn-glycerol <-> alditol + D-galactopyranose  (intracellular)
   Genes: YPD8_1537
   KEGG R01104

11. Epimelibiose galactohydrolase (MNXR31168_i), EC 3.2.1.22
   H2O + Epimelibiose <-> D-mannopyranose + D-galactopyranose  (intracellular)
   Genes: YPD8_1537
   KEGG R01329, R06142

12. Melibiitol galactohydrolase (MNXR55703_i), EC 3.2.1.22
   H2O + 1-O-β-D-glucopyranosyl-D-mannitol <-> D-glucitol + D-galactopyranose  (intracellular)
   Genes: YPD8_1537
   KEGG R02926

13. 3-O-alpha-D-Galactosyl-1D-myo-inositol galactohydrolase (MNXR31508_i), EC 3.2.1.22
   H2O + alpha-D-galactosyl-(1->3)-1D-myo-inositol <-> myo-inositol + D-galactopyranose  (intracellular)
   Genes: YPD8_1537
   KEGG R01194, R06093

14. Lactose galactohydrolase (MNXR35625_i), EC 3.2.1.108, 3.2.1.23
   H2O + lactose <-> D-galactopyranose + alpha-D-glucose  (intracellular)
   Genes: YPD8_2079
   KEGG R01678, R06098

15. ATP:alpha-D-glucose 6-phosphotransferase (MNXR14890_i), EC 2.7.1.1, 2.7.1.2
   H(+) + alpha-D-glucose 6-phosphate(2-) + ADP <-> ATP + alpha-D-glucose  (intracellular)
   Genes: YPD8_2603
   KEGG R01786

16. alpha-D-Glucose 6-phosphate phosphohydrolase (MNXR14892_i), EC 3.1.3.9
   H2O + alpha-D-glucose 6-phosphate(2-) <-> phosphate + alpha-D-glucose  (intracellular)
   Genes: YPD8_2603
   KEGG R01788

17. Galactan galactohydrolase (MNXR59222_i), EC 3.2.1.23
   H2O + galactan <-> galactan + D-galactopyranose  (intracellular)
   Genes: YPD8_0813 or YPD8_2079
   KEGG R01105, R06202

18. melibiose galactohydrolase (MNXR31035_i), EC 3.2.1.20, 3.2.1.22
   melibiose + H2O <-> D-glucopyranose + D-galactopyranose  (intracellular)
   Genes: YPD8_1537
   KEGG R01101, R06091

19. sucrose glucohydrolase (MNXR55928_i), EC 3.2.1.10, 3.2.1.20, 3.2.1.26, 3.2.1.48
   sucrose + H2O <-> beta-D-fructofuranose + D-glucopyranose  (intracellular)
   Genes: YPD8_0818 or YPD8_2795 or YPD8_2798
   KEGG R00801, R06087

20. UTP:D-Tagatose 6-phosphate 1-phosphotransferase (MNXR59464_i), EC 2.7.1.11
   2 H(+) + D-tagatose 1,6-bisphosphate + UDP <-> UTP (3-) + D-tagatofuranose 6-phosphate(2-)  (intracellular)
   Genes: YPD8_0074
   KEGG R03238

21. ATP:D-tagatose-6-phosphate 1-phosphotransferase (MNXR4173_i), EC 2.7.1.11, 2.7.1.144, 2.7.1.145, 2.7.1.56
   H(+) + D-tagatose 1,6-bisphosphate + ADP <-> ATP + D-tagatofuranose 6-phosphate(2-)  (intracellular)
   Genes: YPD8_0074
   KEGG R03236

22. CTP:D-Tagatose 6-phosphate 1-phosphotransferase (MNXR59463_i), EC 2.7.1.11
   2 H(+) + D-tagatose 1,6-bisphosphate + CDP <-> CTP(3-) + D-tagatofuranose 6-phosphate(2-)  (intracellular)
   Genes: YPD8_0074
   KEGG R03237

23. ITP:D-Tagatose 6-phosphate 1-phosphotransferase (MNXR59465_i), EC 2.7.1.11
   2 H(+) + D-tagatose 1,6-bisphosphate + IDP <-> ITP(3-) + D-tagatofuranose 6-phosphate(2-)  (intracellular)
   Genes: YPD8_0074
   KEGG R03239

24. D-tagatose 1,6-bisphosphate D-glyceraldehyde-3-phosphate-lyase (glycerone-phosphate-forming) (MNXR5031_i), EC 4.1.2.40
   D-tagatose 1,6-bisphosphate <-> D-glyceraldehyde 3-phosphate + glycerone phosphate  (intracellular)
   Genes: YPD8_0822 or YPD8_0835
   KEGG R01069

25. Protein-N(pai)-phosphohistidine:N-Acetyl-D-galactosamine N(pai)-phosphotransferase (MNXR60756_i), EC 2.7.1.69
   2 H(+) + Protein histidine + N-acetyl-D-galactosamine 6-phosphate <-> N-acetyl-D-galactosamine + Protein N(pi)-phospho-L-histidine  (intracellular)
   Genes: YPD8_0829 or YPD8_0830 or YPD8_0831 or YPD8_0832
   KEGG R08366

26. Protein-N(pai)-phosphohistidine:D-Galactosamine N(pai)-phosphotransferase (MNXR60757_i), EC 2.7.1.69
   2 H(+) + D-galactosamine 6-phosphate + Protein histidine <-> Protein N(pi)-phospho-L-histidine + D-Chondrosamine  (intracellular)
   Genes: YPD8_0829
   KEGG R08367

27. N-acetyl-D-galactosamine 6-phosphate amidohydrolase (MNXR59797_i), EC 3.5.1.25
   H2O + N-acetyl-D-galactosamine 6-phosphate <-> acetate + D-galactosamine 6-phosphate  (intracellular)
   Genes: YPD8_0828
   KEGG R05168